Path2Models BMID000000140409: Starch and sucrose metabolism
Organism: Shewanella oneidensis (strain MR-1)
20 reactions and 24 genes.
The model assigns no subsystems; reactions are grouped by the KEGG pathway of their KEGG reaction, so a group may be only a fragment of its pathway. Arrows are two-way because the pipeline did not curate directions.

1. alpha-D-Glucose 6-phosphate ketol-isomerase (MNXR35757_i), EC 5.3.1.9
   beta-D-fructofuranose 6-phosphate(2-) ⇌ alpha-D-glucose 6-phosphate(2-)  (intracellular)
   Genes: SO_3547

2. alpha-D-Glucose 1-phosphate 1,6-phosphomutase (MNXR34277_i), EC 5.4.2.10, 5.4.2.2, 5.4.2.5, 5.4.2.6, 5.4.2.8
   alpha-D-glucose 6-phosphate(2-) ⇌ alpha-D-glucose 1-phosphate(2-)  (intracellular)
   Genes: SO_2336 or MetaCyc_GK2N_6229_MONOMER or MetaCyc_GK2N_6759_MONOMER

3. UTP:alpha-D-glucose-1-phosphate uridylyltransferase (MNXR37123_i), EC 2.7.7.9
   H(+) + diphosphate(3-) + UDP-D-glucose(2-) ⇌ H(+) + UTP (3-) + alpha-D-glucose 1-phosphate(2-)  (intracellular)
   Genes: SO_1665 or MetaCyc_GK2N_6158_MONOMER

4. UDP-glucose glucophosphohydrolase (MNXR39729_i), EC 3.6.1.45, 3.6.1.8, 3.6.1.9
   H2O + UDP-D-glucose(2-) ⇌ 2 H(+) + UMP(2-) + alpha-D-glucose 1-phosphate(2-)  (intracellular)
   Genes: SO_3442

5. ATP:alpha-D-glucose-1-phosphate adenylyltransferase (MNXR33815_i), EC 2.7.7.27
   H(+) + ATP + alpha-D-glucose 1-phosphate(2-) ⇌ diphosphate(3-) + ADP-D-glucose  (intracellular)
   Genes: SO_1498 or MetaCyc_GK2N_6014_MONOMER

6. ADP-glucose:1,4-alpha-D-glucan 4-alpha-D-glucosyltransferase (MNXR59368_i), EC 2.4.1.21
   linear maltodextrin + ADP ⇌ ADP-D-glucose + linear maltodextrin  (intracellular)
   Genes: SO_1499

7. 1,4-alpha-D-Glucan:1,4-alpha-D-glucan 6-alpha-D-(1,4-alpha-D-glucano)-transferase (MNXR59322_i), EC 2.4.1.18
   linear maltodextrin ⇌ starch  (intracellular)
   Genes: SO_1494

8. 1,4-alpha-D-Glucan glucohydrolase (MNXR14893_i), EC 3.2.1.10, 3.2.1.3
   starch + H2O ⇌ starch + alpha-D-glucose  (intracellular)
   Genes: SO_2459

9. 1,4-alpha-D-Glucan:orthophosphate alpha-D-glucosyltransferase (MNXR59323_i), EC 2.4.1.1
   linear maltodextrin + alpha-D-glucose 1-phosphate(2-) ⇌ starch + phosphate  (intracellular)
   Genes: SO_1496

10. R09995 (MNXR61295_i)
   alpha,alpha-trehalose ⇌ starch  (intracellular)
   Genes: SO_1495

11. sucrose alpha-glucohydrolase (MNXR11052_i), EC 3.2.1.20, 3.2.1.21, 3.2.1.22, 3.2.1.26, 3.2.1.48
   sucrose + H2O ⇌ beta-D-fructofuranose + alpha-D-glucose  (intracellular)
   Genes: SO_2213 or SO_2450

12. maltose glucohydrolase (MNXR14508_i), EC 3.2.1.20
   maltose + H2O ⇌ 2 alpha-D-glucose  (intracellular)
   Genes: SO_2213 or SO_2450 or SO_1493

13. Isomaltose 6-alpha-D-glucanohydrolase (MNXR58100_i), EC 3.2.1.10, 3.2.1.21
   H2O + isomaltose ⇌ D-glucopyranose + alpha-D-glucose  (intracellular)
   Genes: MetaCyc_GK2N_6654_MONOMER

14. 1,4-alpha-D-Glucan:1,4-alpha-D-glucan 4-alpha-D-glycosyltransferase (MNXR59801_i), EC 2.4.1.25
   maltose ⇌ D-glucopyranose + linear maltodextrin  (intracellular)
   Genes: SO_1493 or SO_2213 or SO_2450

15. ATP:D-fructose 6-phosphotransferase (MNXR35952_i), EC 2.7.1.1, 2.7.1.4
   H(+) + ADP + beta-D-fructofuranose 6-phosphate(2-) ⇌ beta-D-fructofuranose + ATP  (intracellular)
   Genes: SO_1656 or MetaCyc_GK2N_6150_MONOMER

16. UDP-glucose:NAD+ 6-oxidoreductase (MNXR24865_i), EC 1.1.1.22
   H2O + UDP-D-glucose(2-) + 2 NAD(+) ⇌ 3 H(+) + 2 NADH(2-) + UDP-alpha-D-glucuronate(3-)  (intracellular)
   Genes: SO_4687 or MetaCyc_GK2N_8977_MONOMER

17. UDP-glucuronate 4-epimerase (MNXR5459_i), EC 5.1.3.6
   UDP-alpha-D-galacturonate ⇌ UDP-alpha-D-glucuronate(3-)  (intracellular)
   Genes: SO_4686

18. R02780 (MNXR15148_i), EC 2.7.1.69
   2 H(+) + alpha,alpha-trehalose 6-phosphate(2-) + Protein histidine ⇌ alpha,alpha-trehalose + Protein N(pi)-phospho-L-histidine  (intracellular)
   Genes: SO_2236

19. Protein-N(pai)-phosphohistidine:sugar N(pai)-phosphotransferase (MNXR15560_i), EC 2.7.1.69
   2 H(+) + maltose 6'-phosphate(2-) + Protein histidine ⇌ maltose + Protein N(pi)-phospho-L-histidine  (intracellular)
   Genes: SO_2236

20. beta-D-Glucose 1-phosphate 1,6-phosphomutase (MNXR6562_i), EC 5.4.2.6
   beta-D-glucose 1-phosphate(2-) ⇌ beta-D-glucose 6-phosphate(2-)  (intracellular)